One subsystem of Carnobacterium_maltaromaticum_A41_bc85__testmultiplegenomes.RAST.fbamodel (TheMEMOLab/SalmonMicrobialGenomeAtlas_SMGA), a genome-scale metabolic model of Carnobacterium maltaromaticum: 3 reactions and 10 genes.
The model file names no subsystems; reactions are grouped by the subsystem or pathway that their identifiers have in BiGG, VMH, KEGG or MetaCyc, so a group may be only a fragment of its pathway.

1. glycerol NAD plus 2 oxidoreductase, EC 1.1.1.6
   NAD + Glycerol <=> NADH + H+ + Glycerone  (cytosol_0)
   Genes: Carnobacterium_maltaromaticum_A41_bc85__testmultiplegenomes.RAST.CDS.4258 or Carnobacterium_maltaromaticum_A41_bc85__testmultiplegenomes.RAST.CDS.367 or Carnobacterium_maltaromaticum_A41_bc85__testmultiplegenomes.RAST.CDS.366

2. ATP:glycerol 3-phosphotransferase, EC 2.7.1.30
   ATP + Glycerol => ADP + H+ + Glycerol-3-phosphate  (cytosol_0)
   Genes: Carnobacterium_maltaromaticum_A41_bc85__testmultiplegenomes.RAST.CDS.76 or Carnobacterium_maltaromaticum_A41_bc85__testmultiplegenomes.RAST.CDS.1260

3. Glycerol:NAD+ oxidoreductase, EC 1.1.1.-, 1.1.1.1, 1.1.1.21
   NAD + Glycerol <=> NADH + H+ + D-Glyceraldehyde  (cytosol_0)
   Genes: Carnobacterium_maltaromaticum_A41_bc85__testmultiplegenomes.RAST.CDS.169 or Carnobacterium_maltaromaticum_A41_bc85__testmultiplegenomes.RAST.CDS.2441 or Carnobacterium_maltaromaticum_A41_bc85__testmultiplegenomes.RAST.CDS.1774 or Carnobacterium_maltaromaticum_A41_bc85__testmultiplegenomes.RAST.CDS.534 or Carnobacterium_maltaromaticum_A41_bc85__testmultiplegenomes.RAST.CDS.641

Genes: Carnobacterium_maltaromaticum_A41_bc85__testmultiplegenomes.RAST.CDS.4258, Carnobacterium_maltaromaticum_A41_bc85__testmultiplegenomes.RAST.CDS.367, Carnobacterium_maltaromaticum_A41_bc85__testmultiplegenomes.RAST.CDS.366, Carnobacterium_maltaromaticum_A41_bc85__testmultiplegenomes.RAST.CDS.76, Carnobacterium_maltaromaticum_A41_bc85__testmultiplegenomes.RAST.CDS.1260, Carnobacterium_maltaromaticum_A41_bc85__testmultiplegenomes.RAST.CDS.169, Carnobacterium_maltaromaticum_A41_bc85__testmultiplegenomes.RAST.CDS.2441, Carnobacterium_maltaromaticum_A41_bc85__testmultiplegenomes.RAST.CDS.1774, Carnobacterium_maltaromaticum_A41_bc85__testmultiplegenomes.RAST.CDS.534, Carnobacterium_maltaromaticum_A41_bc85__testmultiplegenomes.RAST.CDS.641

Subsystem: Glycerolipid metabolism